AGORA2 Staphylococcus aureus M1: Glycine, serine, alanine, and threonine metabolism
Organism: Staphylococcus aureus M1
22 reactions and 23 genes.

reaction | equation | compartment | EC | gene rule | PMID
aspartate kinase, irreversible | L-aspartate + ATP -> 4-Phospho-L-aspartate + ADP | cytosol | - | 1305598.3.1227.peg or 1305598.3.1291.peg | -
aspartate-semialdehyde dehydrogenase | L-Aspartate 4-semialdehyde + NADP+ + phosphate <-> 4-Phospho-L-aspartate + H+ + NADPH | cytosol | 1.2.1.11 | 1305598.3.1292_2.peg | -
choline dehydrogenase | Choline + NAD+ -> betaine aldehyde + H+ + NADH | cytosol | 1.1.1.-, 1.1.1.1 | BN843_RS14105 | -
betaine-aldehyde dehydrogenase | betaine aldehyde + H2O + NAD+ -> glycine betaine + 2 H+ + NADH | cytosol | 1.2.1.8 | BN843_RS14110 | -
betaine-aldehyde dehydrogenase | betaine aldehyde + H2O + NADP+ -> glycine betaine + 2 H+ + NADPH | cytosol | 1.2.1.8 | BN843_RS14110 | -
glycerate dehydrogenase | H+ + 3-hydroxypyruvate + NADH <-> D-glycerate + NAD+ | cytosol | 1.1.1.29 | BN843_RS12435 or BN843_RS04405 | -
Glycerate dehydrogenase (NADP) | H+ + 3-hydroxypyruvate + NADPH <-> D-glycerate + NADP+ | cytosol | 1.1.1.79, 1.1.1.81 | BN843_RS04405 or BN843_RS12435 | -
homoserine dehydrogenase (NADH) | L-homoserine + NAD+ <-> L-Aspartate 4-semialdehyde + H+ + NADH | cytosol | 1.1.1.3 | 1305598.3.1228.peg | -
homoserine dehydrogenase (NADPH) | L-homoserine + NADP+ <-> L-Aspartate 4-semialdehyde + H+ + NADPH | cytosol | 1.1.1.3 | 1305598.3.1228.peg | -
homoserine kinase | ATP + L-homoserine -> ADP + H+ + O-phosphonato-L-homoserine(2-) | cytosol | 2.7.1.39 | 1305598.3.1230_6.peg | -
Threonine Synthase | H2O + O-phosphonato-L-homoserine(2-) -> phosphate + L-threonine | cytosol | 4.2.3.1 | 1305598.3.1229.peg | -
Threonine aldolase | L-threonine -> Acetaldehyde + Glycine | cytosol | - | 1305598.3.1216.peg | -
glycine-cleavage complex | Glycine + H+ + Lipoylprotein -> S-Aminomethyldihydrolipoylprotein + CO2 | cytosol | 1.4.4.2 | BN843_RS08115 or BN843_RS08120 | -
glycine cleavage complex | S-Aminomethyldihydrolipoylprotein + 5,6,7,8-Tetrahydrofolate -> Dihydrolipolprotein + 5,10-Methylenetetrahydrofolate + Ammonium | cytosol | 2.1.2.10 | BN843_RS04260 and BN843_RS08125 | -
glycine-cleavage complex | Dihydrolipolprotein + NAD+ -> H+ + Lipoylprotein + NADH | cytosol | 1.8.1.4 | (BN843_RS04260 and unknown gene) or (BN843_RS08115 and BN843_RS04260 and BN843_RS08120) | -
Glycine Hydroxymethyltransferase, Reversible | L-serine + 5,6,7,8-Tetrahydrofolate <-> Glycine + H2O + 5,10-Methylenetetrahydrofolate | cytosol | 2.1.2.1 | 1305598.3.2095.peg | -
glycine C-acetyltransferase irreversible | Acetyl-CoA + Glycine -> L-2-amino-3-oxobutanoic acid + CoA | cytosol | - | 1305598.3.532_4.peg | -
L-threonine dehydrogenase | NAD+ + L-threonine -> L-2-amino-3-oxobutanoic acid + H+ + NADH | cytosol | 1.1.1.103 | 1305598.3.535.peg | -
L-Threonine Deaminase | L-threonine -> 2-Oxobutanoate + Ammonium | cytosol | 4.3.1.19 | 1305598.3.1357_2.peg or 1305598.3.2043_3.peg | -
3-Phospho-D-glycerateNAD+ 2-oxidoreductase | 3-Phospho-D-glycerate + NAD+ <-> 3-phosphonatooxypyruvate(3-) + H+ + NADH | cytosol | 1.1.1.95 | 1305598.3.1710.peg | -
Phosphoserine Transaminase | 3-phosphonatooxypyruvate(3-) + L-glutamate -> 2-Oxoglutarate + O-Phospho-L-serine | cytosol | 2.6.1.52 | 1305598.3.1709_3.peg | -
Phosphoserine Phosphatase (L-Serine) | H2O + O-Phospho-L-serine -> phosphate + L-serine | cytosol | 3.1.3.3 | 1305598.3.1711_4.peg | -

Genes: 1305598.3.1292_2.peg, 1305598.3.1227.peg, 1305598.3.1291.peg, BN843_RS14110, BN843_RS14105, BN843_RS08115, BN843_RS08120, BN843_RS04260, BN843_RS08125, 1305598.3.2095.peg, 1305598.3.532_4.peg, BN843_RS12435, BN843_RS04405, 1305598.3.1228.peg, 1305598.3.1230_6.peg, 1305598.3.1710.peg, 1305598.3.1709_3.peg, 1305598.3.1711_4.peg, 1305598.3.1216.peg, 1305598.3.535.peg, 1305598.3.1357_2.peg, 1305598.3.2043_3.peg, 1305598.3.1229.peg